AGORA2 Streptococcus mutans NLML5: Citric acid cycle
Organism: Streptococcus mutans NLML5
8 reactions and 11 genes.

- Citrate ⇌ cis-Aconitate + H2O in the cytosol. aconitase (half-reaction A, Citrate hydro-lyase) (EC 4.2.1.3), encoded by (SMU70_RS07490 or WP_002286228.1) and unknown gene.
- cis-Aconitate + H2O ⇌ Isocitrate in the cytosol. aconitase (half-reaction B, Isocitrate hydro-lyase) (EC 4.2.1.3), encoded by (WP_002286228.1 or SMU70_RS07490) and unknown gene.
- Isocitrate + NADP+ → 2-Oxoglutarate + CO2 + NADPH in the cytosol. Isocitrate Dehydrogenase (NADP) (EC 1.1.1.42), encoded by 857128.3.351_7.peg.
- Citrate → Acetate + Oxaloacetate in the cytosol. Citrate Lyase (EC 4.1.3.6), encoded by SMU70_RS01130 or SMU70_RS01135 or SMU70_RS01125.
- ITP(3-) + Oxaloacetate → CO2 + IDP(3-) + Phosphoenolpyruvate in the cytosol. ITP oxaloacetate carboxy lyase adding ITP phosphoenolpyruvate forming, irreversible, encoded by SMU70_RS02180 or coaC.
- Citrate + CoA + H+ ⇌ Acetyl-CoA + H2O + Oxaloacetate in the cytosol. Oxaloacetate synthase, reversible (EC 2.3.3.1, 2.3.3.3, 4.1.3.7), encoded by 857128.3.350.peg.
- ATP + Oxaloacetate → ADP + CO2 + Phosphoenolpyruvate in the cytosol. phosphoenolpyruvate carboxykinase (EC 4.1.1.49), encoded by SMU70_RS04560.
- L-malate + NAD+ → CO2 + NADH + Pyruvate in the cytosol. malic enzyme (NAD) (EC 1.1.1.38), encoded by SMU70_RS01960.

Genes: SMU70_RS07490, WP_002286228.1, SMU70_RS01130, SMU70_RS01135, SMU70_RS01125, 857128.3.351_7.peg, SMU70_RS01960, SMU70_RS02180, coaC, 857128.3.350.peg, SMU70_RS04560